One subsystem of Chlamydomonas_reinhardtii_SEED_model (FarukEfe/McMasterU-iGEM-2025-Modelling), a genome-scale metabolic model of Chlamydomonas reinhardtii: 3 reactions and 3 genes.
The model file names no subsystems; reactions are grouped by the subsystem or pathway that their identifiers have in BiGG, VMH, KEGG or MetaCyc, so a group may be only a fragment of its pathway.

- ATP + CoA + octanoate → PPi + AMP + H+ + Octanoyl-CoA in the stroma_0. octanoyl CoA ligase d0 (EC 6.2.1.3), encoded by Cre03.g182050.t1.2 or Cre13.g566650.t1.2 or Cre12.g507400.t1.2.
- ATP + CoA + octanoate → PPi + AMP + H+ + Octanoyl-CoA in the endoplasmic_Reticulum_0. octanoyl CoA ligase r0 (EC 6.2.1.3), encoded by Cre03.g182050.t1.2 or Cre13.g566650.t1.2 or Cre12.g507400.t1.2.
- ATP + CoA + octanoate → PPi + AMP + H+ + Octanoyl-CoA in the peroxisome_0. octanoyl CoA ligase x0 (EC 6.2.1.3), encoded by Cre03.g182050.t1.2 or Cre13.g566650.t1.2 or Cre12.g507400.t1.2.

Genes: Cre03.g182050.t1.2, Cre13.g566650.t1.2, Cre12.g507400.t1.2

Subsystem: octane oxidation